ecoli (jotech/gapseq): NAD phosphorylation and dephosphorylation
Organism: an organism or community that the file does not name
15 reactions and 12 genes.

- ATP + NAD → H+ + ADP + NADP in the cytosol. ATP:NAD+ 2'-phosphotransferase (EC 2.7.1.23), encoded by NP_417105.1. KEGG R00104; MetaNetX MNXR101882.
- NAD + NADPH ⇌ NADH + NADP in the cytosol. NADPH:NAD+ oxidoreductase (B-specific) (EC 7.1.1.1), encoded by NP_416119.1 and NP_416120.1. KEGG R00112; MetaNetX MNXR101898.
- H2O + NADP → Phosphate + NAD in the cytosol. NADP+ 2'-phosphohydrolase (EC 3.1.3.108), encoded by NP_414917.2 or NP_415500.1 or NP_415522.1 or NP_416280.1 or NP_417224.1 or NP_417630.1 or NP_417711.1 or NP_418165.1 or NP_418479.1. KEGG R00118; MetaNetX MNXR101798.
- H2O + FMN → Phosphate + Riboflavin in the cytosol. Riboflavin-5-phosphate phosphohydrolase (acid optimum) (EC 3.1.3.2, 3.1.3.1), encoded by NP_414917.2 or NP_415500.1 or NP_415522.1 or NP_416280.1 or NP_417224.1 or NP_417630.1 or NP_417711.1 or NP_418165.1 or NP_418479.1. KEGG R00548; MetaNetX MNXR95393.
- H2O + Glycerone-phosphate → Phosphate + Glycerone in the cytosol. Glycerone phosphate phosphohydrolase (alkaline optimum) (EC 3.1.3.1), encoded by NP_414917.2 or NP_415500.1 or NP_415522.1 or NP_416280.1 or NP_417224.1 or NP_417630.1 or NP_417711.1 or NP_418165.1 or NP_418479.1. KEGG R01010; MetaNetX MNXR95764.
- H2O + Thiamine phosphate → Phosphate + Thiamin in the cytosol. thiamin monophosphate phosphohydrolase (EC 3.1.3.1), encoded by NP_414917.2 or NP_415500.1 or NP_415522.1 or NP_416280.1 or NP_417224.1 or NP_417630.1 or NP_417711.1 or NP_418165.1 or NP_418479.1. KEGG R02135; MetaNetX MNXR104823.
- H2O + 4-Nitrophenyl phosphate → Phosphate + PNP in the cytosol. 4-Nitrophenyl phosphate phosphohydrolase (EC 3.1.3.1), encoded by NP_414917.2 or NP_415500.1 or NP_415522.1 or NP_416280.1 or NP_417224.1 or NP_417630.1 or NP_417711.1 or NP_418165.1 or NP_418479.1. KEGG R03024; MetaNetX MNXR107896.
- 3 H2O + 7,8-Dihydroneopterin 3'-triphosphate → 3 Phosphate + 2 H+ + Dihydroneopterin in the cytosol. 2-Amino-4-hydroxy-6-(erythro-1,2,3-trihydroxypropyl) dihydropteridine triphosphate phosphohydrolase (alkaline optimum) (EC 3.1.3.1), encoded by NP_414917.2 or NP_415500.1 or NP_415522.1 or NP_416280.1 or NP_417224.1 or NP_417630.1 or NP_417711.1 or NP_418165.1 or NP_418479.1. MetaNetX MNXR95665.
- NADH [cytosol] + NADP [cytosol] + 2 H+ [extracellular space] → 2 H+ [cytosol] + NAD [cytosol] + NADPH [cytosol]. NAD(P) transhydrogenase (periplasm) (EC 7.1.1.1), encoded by NP_416119.1 and NP_416120.1.
- NAD + GTP → H+ + NADP + GDP in the cytosol. NAD kinase (GTP) (EC 2.7.1.23), encoded by NP_417105.1.
- NAD + dATP → H+ + NADP + dADP in the cytosol. NAD kinase (dATP) (EC 2.7.1.23), encoded by NP_417105.1.
- NAD + dGTP → H+ + NADP + dGDP in the cytosol. NAD kinase (dGTP) (EC 2.7.1.23), encoded by NP_417105.1.
- NAD + dCTP → H+ + NADP + dCDP in the cytosol. NAD kinase (dCTP) (EC 2.7.1.23), encoded by NP_417105.1.
- NAD + TTP → H+ + NADP + dTDP in the cytosol. NAD kinase (dTTP) (EC 2.7.1.23), encoded by NP_417105.1.
- H2O + ethylphosphate → Phosphate + Ethanol in the cytosol. alkaline phosphatase (EC 3.1.3.1), encoded by NP_414917.2 or NP_415500.1 or NP_415522.1 or NP_416280.1 or NP_417224.1 or NP_417630.1 or NP_417711.1 or NP_418165.1 or NP_418479.1.

Genes: NP_417105.1, NP_416119.1, NP_416120.1, NP_414917.2, NP_415500.1, NP_415522.1, NP_416280.1, NP_417224.1, NP_417630.1, NP_417711.1, NP_418165.1, NP_418479.1